Organism: Saccharomyces cerevisiae
Category: Metabolite Pathway / Metabolic

Description:
The biosynthesis of cardiolipin (CL) begins in the endoplasmic reticulum. Glycerone phosphate interacts with an NADPH resulting in the release of NADP and glycerol 3-phosphate. Glycerol 3-phosphate reacts with glycerol-3-phosphate O-acyltransferase resulting in the release of 1-acyl-sn-glycerol 3-phosphate (lysophosphatidic acid or LysoPA). The resulting compound reacts with an acyl-CoA via lysophosphatidate acyltransferase, resulting in the release of a phosphatidic acid (PA or 1,2-diacyl-sn-glycerol 3-phosphate). Phosphatidic acid is transported to the mitochondrial outer membrane. Once in, it gets transported into the mitochondrial inner membrane. The phosphatidic acid reacts with cytidine triphosphate through a phosphatidate cytidyltransferase resulting in the release of a CDP-diacylglycerol (CDP-DG). The resulting compound reacts with a glycerol 3-phosphate through a CDP-diacylglycerol-glycerol-3-phosphate 3-phosphatidyltransferase resulting in the release of cytidine monophosphate and phosphatidylglycerophosphate (PGP). PGP reacts with phosphatidylglycerophosphatase GEP4 resulting in the release of phosphatidylglycerol (PG). PG reacts with a CDP-DG through a cardiolipin synthase resulting in the release of CL and cytidine monophosphate. Cardiolipin remodelling begins with the removal of an acyl chain to form 1-monolysocardiolipin (1-MLCL) via the lipase Cld1p. This is followed by the enzyme Taz1p transferring an acyl chain from a phospholipid (e.g. phosphatidylcholine) to reform cardiolipin.

Steps:
1. Hydrogen Ion + Glycerone phosphate + NADPH => NADP + Glycerol 3-phosphate
2. (2E)-Hexadecenoyl-CoA + Glycerol 3-phosphate => Coenzyme A + 1-palmitoylglycerol 3-phosphate; catalyst: Glycerol-3-phosphate O-acyltransferase (GPT2, SCT1)
3. Palmityl-CoA + 1-palmitoylglycerol 3-phosphate => Coenzyme A + PA(12:0/18:1(11Z)); catalyst: oleoyl-CoA: lysophosphatidate acyltransferase (LOA1, ALE1, TGL4, SLC1, TGL5)
4. Transport: PA(12:0/18:1(11Z)) [Mitochondrial Outer Membrane] => PA(12:0/18:1(11Z)) [Inner Membrane]; transporter: Ups1/Mdm35p heterodimer (UPS1, MDM35)
5. Transport: PA(12:0/18:1(11Z)) [Endoplasmic Reticulum] => PA(12:0/18:1(11Z)) [Mitochondrial Outer Membrane]; transporter: ERMES COMPLEX (MMM1, MDM12, MDM10, MDM34)
6. PA(12:0/18:1(11Z)) + Cytidine triphosphate + Hydrogen Ion => CDP-DG(12:0/18:1(11Z)) + Pyrophosphate; catalyst: Phosphatidate cytidylyltransferase (CDS1, TAM41); EC 2.7.7.41
7. CDP-DG(12:0/18:1(11Z)) + Glycerol 3-phosphate => Cytidine monophosphate + Hydrogen Ion + PGP(12:0/18:1(11Z)); catalyst: CDP-diacylglycerol--glycerol-3-phosphate 3-phosphatidyltransferase (PGS1); EC 2.7.8.5
8. Water + PGP(12:0/18:1(11Z)) => PG(12:0/18:1(11Z)) + Phosphate; catalyst: Phosphatidylglycerophosphatase GEP4, mitochondrial (GEP4); EC 3.1.3.27
9. PG(12:0/18:1(11Z)) + CDP-DG(16:0/16:0) => Cytidine monophosphate + Hydrogen Ion + CL(12:0/18:1(11Z)/18:1(11Z)/22:1(11Z)); catalyst: Cardiolipin synthase (CMP-forming) (CRD1); EC 2.7.8.41
10. CL(12:0/18:1(11Z)/18:1(11Z)/22:1(11Z)) => CL(12:0/18:1(11Z)/18:1(11Z)/22:1(11Z)) (the change is not specified)
11. CL(12:0/18:1(11Z)/18:1(11Z)/22:1(11Z)) => 1-MLCL(0:0/16:0/16:0/16:0); catalyst: lipase Cldp1 (CENPK1137D_3078)
12. 1-MLCL(0:0/16:0/16:0/16:0) => 2-MLCL(16:0/16:0/16:0/0:0)
13. 2-MLCL(16:0/16:0/16:0/0:0) => 2-MLCL(16:0/16:0/16:0/0:0) (the change is not specified)
14. 2-MLCL(16:0/16:0/16:0/0:0) => CL(12:0/18:1(11Z)/18:1(11Z)/22:1(11Z)); catalyst: transacylase Taz1p (CENPK1137D_1833)

Proteins:
Glycerol-3-phosphate O-acyltransferase 2 (GPT2, P36148); Glycerol-3-phosphate O-acyltransferase 1 (SCT1, P32784); acyl-CoA:lyso-phospholipid acyltransferase (ALE1, Q08548); Probable 1-acyl-sn-glycerol-3-phosphate acyltransferase (SLC1, P33333); Lipase 4 (TGL4, P36165); Lysophosphatidic acid:oleoyl-CoA acyltransferase 1 (LOA1, Q06508); Lipase 5 (TGL5, Q12043); CDP-diacylglycerol--glycerol-3-phosphate 3-phosphatidyltransferase (PGS1, P25578); Phosphatidate cytidylyltransferase, mitochondrial (TAM41, P53230); Phosphatidylglycerophosphatase GEP4, mitochondrial (GEP4, P38812); Protein UPS1, mitochondrial (UPS1, Q05776); Mitochondrial distribution and morphology protein 34 (MDM34, P53083); Phosphatidate cytidylyltransferase (CDS1, P38221); Mitochondrial distribution and morphology protein 35 (MDM35, O60200); Maintenance of mitochondrial morphology protein 1 (MMM1, P41800); Mitochondrial distribution and morphology protein 10 (MDM10, P18409); Mitochondrial distribution and morphology protein 12 (MDM12, Q92328); Cardiolipin synthase (CMP-forming) (CRD1, Q07560); lipase Cldp1 (CENPK1137D_3078, N1P9W4); transacylase Taz1p (CENPK1137D_1833, N1NWI7)

Metabolites:
(2E)-Hexadecenoyl-CoA; 1-MLCL(0:0/16:0/16:0/16:0); 1-palmitoylglycerol 3-phosphate; 2-MLCL(16:0/16:0/16:0/0:0); CDP-DG(12:0/18:1(11Z)); CDP-DG(16:0/16:0); CL(12:0/18:1(11Z)/18:1(11Z)/22:1(11Z)); Coenzyme A; Cytidine monophosphate; Cytidine triphosphate; Glycerol 3-phosphate; Glycerone phosphate; Hydrogen Ion; NADP; NADPH; PA(12:0/18:1(11Z)); PG(12:0/18:1(11Z)); PGP(12:0/18:1(11Z)); Palmityl-CoA; Phosphate; Pyrophosphate; Water

References:
PMID 8196651, PMID 7961476, PMID 15210723, PMID 7476212, PMID 8789261, PMID 9169874, PMID 11544256, PMID 8196765, PMID 24374639, PMID 7608137, PMID 1332308, PMID 8972579, PMID 8203164

Pathway: Cardiolipin Biosynthesis CL(12:0/18:1(11Z)/18:1(11Z)/22:1(11Z)) (SMP0007105, PW007963)